Pathway: Integrated stress response (ISR) signaling pathway - Azoarcus sp. KH32C
KEGG pathway aza04156
Organism: Azoarcus sp. KH32C (Prokaryotes > Bacteria > Betaproteobacteria > Azoarcus)
Genes are placed on KEGG's reference pathway by orthology. The organism may not use every step.
Class: Cellular Processes > Cell growth and death

[Genes]
  hspG (AZKH_1786): heat shock protein 90 [K04079]
  AZKH_0726: tRNA-Met [K14230]
  AZKH_1258: tRNA-Met [K14230]
  AZKH_1655: tRNA-Met [K14230]
  AZKH_4458: tRNA-Met [K14230]
  dnaK (AZKH_1501): chaperone protein [K04043]
  dnaK (AZKH_3094): chaperone protein [K04043]
  groEL (AZKH_0874): chaperonin GroEL [K04077; EC 5.6.1.7]
  groEL (AZKH_1493): chaperonin GroEL [K04077; EC 5.6.1.7]
  chaC (AZKH_p0394): cation transport protein [K07232; EC 4.3.2.7]
